# Cardiolipin Biosynthesis CL(22:5(4Z,7Z,10Z,13Z,16Z)/20:2(11Z,14Z)/18:0/22:5(7Z,10Z,13Z,16Z,19Z)) (SMP0713567)

Organism: Rattus norvegicus
Category: Metabolite Pathway / Metabolic

## Description
Cardiolipin (CL) is an important component of the inner mitochondrial membrane where it constitutes about 20% of the total lipid composition. It is essential for the optimal function of numerous enzymes that are involved in mitochondrial energy metabolism (Wikipedia). Cardiolipin biosynthesis occurs mainly in the mitochondria, but there also exists an alternative synthesis route for CDP-diacylglycerol that takes place in the endoplasmic reticulum. This second route may supplement this pathway. All membrane-localized enzymes are coloured dark green in the image. First, dihydroxyacetone phosphate (or glycerone phosphate) from glycolysis is used by the cytosolic enzyme glycerol-3-phosphate dehydrogenase [NAD(+)] to synthesize sn-glycerol 3-phosphate. Second, the mitochondrial outer membrane enzyme glycerol-3-phosphate acyltransferase esterifies an acyl-group to the sn-1 position of sn-glycerol 3-phosphate to form 1-acyl-sn-glycerol 3-phosphate (lysophosphatidic acid or LPA). Third, the enzyme 1-acyl-sn-glycerol-3-phosphate acyltransferase converts LPA into phosphatidic acid (PA or 1,2-diacyl-sn-glycerol 3-phosphate) by esterifying an acyl-group to the sn-2 position of the glycerol backbone. PA is then transferred to the inner mitochondrial membrane to continue cardiolipin synthesis. Fourth, magnesium-dependent phosphatidate cytidylyltransferase catalyzes the conversion of PA into CDP-diacylglycerol. Fifth, CDP-diacylglycerol--glycerol-3-phosphate 3-phosphatidyltransferase synthesizes phosphatidylglycerophosphate (PGP). Sixth, phosphatidylglycerophosphatase and protein-tyrosine phosphatase dephosphorylates PGP to form phosphatidylglycerol (PG). Last, cardiolipin synthase catalyzes the synthesis of cardiolipin by transferring a phosphatidyl group from a second CDP-diacylglycerol to PG. It requires a divalent metal cation cofactor.

## References
PMID 15057822, PMID 22673903, PMID 15489334, PMID 15632090